Pathway: Pentose phosphate pathway - Dehalococcoides mccartyi CG5
KEGG pathway dmz00030
Organism: Dehalococcoides mccartyi CG5 (Prokaryotes > Bacteria > Chloroflexota > Dehalococcoides)
Derived from the reference map by orthology, which does not show that the pathway is active here.
Class: Metabolism > Carbohydrate metabolism

The pentose phosphate pathway is a process of glucose turnover that produces NADPH as reducing equivalents and pentoses as essential parts of nucleotides. There are two different phases in the pathway. One is irreversible oxidative phase in which glucose-6P is converted to ribulose-5P by oxidative decarboxylation, and NADPH is generated. The other is reversible non-oxidative phase in which phosphorylated sugars are interconverted to generate xylulose-5P, ribulose-5P, and ribose-5P. Phosphoribosyl pyrophosphate (PRPP) formed from ribose-5P is an activated compound used in the biosynthesis of histidine and purine/pyrimidine nucleotides. This pathway map also shows the Entner-Doudoroff pathway where 6-P-gluconate is dehydrated and then cleaved into pyruvate and glyceraldehyde-3P.

## Pentose phosphate pathway, non-oxidative phase, fructose-6P => ribose-5P (module M00007, complete in this genome)
1. D-Fructose 6-phosphate + D-Glyceraldehyde 3-phosphate <=> D-Erythrose 4-phosphate + D-Xylulose 5-phosphate (R01067, EC 2.2.1.1). Catalysed by transketolase: X794_02615.
2. D-Erythrose 4-phosphate + D-Fructose 6-phosphate <=> Sedoheptulose 7-phosphate + D-Glyceraldehyde 3-phosphate. Sedoheptulose 7-phosphate + D-Glyceraldehyde 3-phosphate <=> D-Erythrose 4-phosphate + D-Fructose 6-phosphate (R08575, EC 2.2.1.2). Catalysed by transaldolase: X794_06035.
3. Sedoheptulose 7-phosphate + D-Glyceraldehyde 3-phosphate <=> D-Ribose 5-phosphate + D-Xylulose 5-phosphate (R01641, EC 2.2.1.1). Catalysed by transketolase: X794_02615.
4. D-Xylulose 5-phosphate <=> D-Ribulose 5-phosphate. D-Ribulose 5-phosphate <=> D-Xylulose 5-phosphate (R01529, EC 5.1.3.1). Catalysed by ribulose-phosphate 3-epimerase: X794_02605.
5. D-Ribulose 5-phosphate <=> D-Ribose 5-phosphate. D-Ribose 5-phosphate <=> D-Ribulose 5-phosphate (R01056, EC 5.3.1.6). Catalysed by ribose 5-phosphate isomerase B: X794_02610.

## Pentose phosphate pathway (Pentose phosphate cycle) (module M00004, partly present)
1. beta-D-Glucose 6-phosphate => D-Glucono-1,5-lactone 6-phosphate. Reaction R02736 or R10907. No gene is listed for this step.
2. D-Glucono-1,5-lactone 6-phosphate => 6-Phospho-D-gluconate. Reaction R02035. No gene is listed for this step.
3. 6-Phospho-D-gluconate => D-Ribulose 5-phosphate. Reaction R01528 or R10221. No gene is listed for this step.
4. D-Ribulose 5-phosphate <=> D-Xylulose 5-phosphate. Reaction R01529 (X794_02605), as in step 4 of module M00007.
5. From the product of step 3: D-Ribulose 5-phosphate <=> D-Ribose 5-phosphate. Reaction R01056 (X794_02610), as in step 5 of module M00007.
6. D-Ribose 5-phosphate + D-Xylulose 5-phosphate <=> Sedoheptulose 7-phosphate + D-Glyceraldehyde 3-phosphate. Reaction R01641 (X794_02615), as in step 3 of module M00007.
7. Sedoheptulose 7-phosphate + D-Glyceraldehyde 3-phosphate <=> D-Erythrose 4-phosphate + D-Fructose 6-phosphate. Reaction R08575 (X794_06035), as in step 2 of module M00007.
8. D-Erythrose 4-phosphate + D-Xylulose 5-phosphate <=> D-Fructose 6-phosphate + D-Glyceraldehyde 3-phosphate. Reaction R01067 (X794_02615), as in step 1 of module M00007.
9. D-Fructose 6-phosphate <=> alpha-D-Glucose 6-phosphate. alpha-D-Glucose 6-phosphate <=> D-Fructose 6-phosphate (R13199, EC 5.3.1.9). Catalysed by glucose/mannose-6-phosphate isomerase: X794_01960.
10. alpha-D-Glucose 6-phosphate <=> beta-D-Glucose 6-phosphate (R02739, EC 5.3.1.9). Catalysed by glucose/mannose-6-phosphate isomerase: X794_01960.

## Further reactions
D-Fructose 6-phosphate => D-Fructose 1,6-bisphosphate. ATP + D-Fructose 6-phosphate <=> ADP + D-Fructose 1,6-bisphosphate (R00756, EC 2.7.1.11). Catalysed by 6-phosphofructokinase 2: X794_05715.
D-Fructose 1,6-bisphosphate <=> D-Glyceraldehyde 3-phosphate. D-Fructose 1,6-bisphosphate <=> Glycerone phosphate + D-Glyceraldehyde 3-phosphate (R01068, EC 4.1.2.13). Catalysed by fructose 1,6-bisphosphate aldolase/phosphatase: X794_05110.
D-Ribose 5-phosphate <=> 5-Phospho-alpha-D-ribose 1-diphosphate. ATP + D-Ribose 5-phosphate <=> AMP + 5-Phospho-alpha-D-ribose 1-diphosphate (R01049, EC 2.7.6.1). Catalysed by ribose-phosphate pyrophosphokinase: X794_01600.
D-Fructose 1,6-bisphosphate => D-Fructose 6-phosphate. D-Fructose 1,6-bisphosphate + H2O <=> D-Fructose 6-phosphate + Orthophosphate (R00762, EC 3.1.3.11). Catalysed by fructose 1,6-bisphosphate aldolase/phosphatase: X794_05110.
alpha-D-Glucose 6-phosphate <=> beta-D-Fructose 6-phosphate (R02740, EC 5.3.1.9). Catalysed by glucose/mannose-6-phosphate isomerase: X794_01960.
D-Ribose <=> D-Ribose 5-phosphate. ATP + D-Ribose <=> ADP + D-Ribose 5-phosphate (R01051, EC 2.7.1.15). Catalysed by ribokinase: X794_02780.
Deoxyribose <=> 2-Deoxy-D-ribose 5-phosphate. 2-Deoxy-D-ribose 5-phosphate + ADP <=> Deoxyribose + ATP (R02750, EC 2.7.1.15). Catalysed by ribokinase: X794_02780.

## Modules complete in this genome
PRPP biosynthesis, ribose-5P => PRPP (M00005)
Pentose phosphate pathway, non-oxidative phase, fructose-6P => ribose-5P (M00007)
